Tryptophan metabolism - Mannheimia varigena USDA-ARS-USMARC-1296
KEGG pathway mvi00380
Organism: Mannheimia varigena USDA-ARS-USMARC-1296 (Prokaryotes > Bacteria > other Gammaproteobacteria > Mannheimia)
Derived from the reference map by orthology, which does not show that the pathway is active here.
Class: Metabolism > Amino acid metabolism

Reactions
* 3-Hydroxyanthranilate => Cinnavalininate. 2 3-Hydroxyanthranilate + 4 Oxygen <=> Cinnavalininate + 2 Superoxide + 2 Hydrogen peroxide + 2 H+ (R02670, EC 1.11.1.6). Catalysed by catalase: X808_18830.
* 2-Oxoadipate => Glutaryl-CoA. 2-Oxoadipate + CoA + NAD+ <=> Glutaryl-CoA + CO2 + NADH + H+ (R01933, EC 1.2.1.-). Catalysed by dihydrolipoyl dehydrogenase: X808_8600; 2-oxoglutarate dehydrogenase E2 component (dihydrolipoamide succinyltransferase): X808_12020.
* Acetoacetyl-CoA => Acetyl-CoA. 2 Acetyl-CoA <=> CoA + Acetoacetyl-CoA (R00238, EC 2.3.1.9). Catalysed by acetyl-CoA C-acetyltransferase: X808_6980.
